# Metabolic pathways - Virgibacillus sp. 6R (part 2 of 8)
KEGG pathway vig01100
Organism: Virgibacillus sp. 6R (Prokaryotes > Bacteria > Bacilli > Virgibacillus)
Derived from the reference map by orthology, which does not show that the pathway is active here.

[Glycolysis (Embden-Meyerhof pathway), glucose => pyruvate (module M00001, complete in this genome)]
2) alpha-D-Glucose 6-phosphate <=> D-Fructose 6-phosphate (R13199, EC 5.3.1.9). Catalysed by glucose-6-phosphate isomerase: BKP57_03100.
3) D-Fructose 6-phosphate <=> D-Fructose 1,6-bisphosphate. ATP + D-Fructose 6-phosphate <=> ADP + D-Fructose 1,6-bisphosphate (R00756, EC 2.7.1.11). Catalysed by 6-phosphofructokinase 1: BKP57_02535.
4) D-Fructose 1,6-bisphosphate <=> Glycerone phosphate + D-Glyceraldehyde 3-phosphate (R01068, EC 4.1.2.13). Catalysed by fructose-bisphosphate aldolase, class I: BKP57_09885; fructose-bisphosphate aldolase, class II: BKP57_08380, BKP57_09900.
5) Glycerone phosphate <=> D-Glyceraldehyde 3-phosphate. D-Glyceraldehyde 3-phosphate <=> Glycerone phosphate (R01015, EC 5.3.1.1). Catalysed by triosephosphate isomerase (TIM): BKP57_17900.
6) D-Glyceraldehyde 3-phosphate <=> 3-Phospho-D-glyceroyl phosphate. D-Glyceraldehyde 3-phosphate + Orthophosphate + NAD+ <=> 3-Phospho-D-glyceroyl phosphate + NADH + H+ (R01061, EC 1.2.1.12, 1.2.1.59). Catalysed by glyceraldehyde 3-phosphate dehydrogenase (phosphorylating): BKP57_17890; glyceraldehyde-3-phosphate dehydrogenase (NAD(P)+) (phosphorylating): BKP57_02465. Alternatively: D-Glyceraldehyde 3-phosphate + Orthophosphate + NADP+ <=> 3-Phospho-D-glyceroyl phosphate + NADPH + H+ (R01063, EC 1.2.1.59). Catalysed by glyceraldehyde-3-phosphate dehydrogenase (NAD(P)+) (phosphorylating): BKP57_02465.
7) 3-Phospho-D-glyceroyl phosphate <=> 3-Phospho-D-glycerate. ATP + 3-Phospho-D-glycerate <=> ADP + 3-Phospho-D-glyceroyl phosphate (R01512, EC 2.7.2.3). Catalysed by phosphoglycerate kinase: BKP57_17895.
8) 3-Phospho-D-glycerate <=> 2-Phospho-D-glycerate. 2-Phospho-D-glycerate <=> 3-Phospho-D-glycerate (R01518, EC 5.4.2.12). Catalysed by 2,3-bisphosphoglycerate-independent phosphoglycerate mutase: BKP57_17905.
9) 2-Phospho-D-glycerate <=> Phosphoenolpyruvate. 2-Phospho-D-glycerate <=> Phosphoenolpyruvate + H2O (R00658, EC 4.2.1.11). Catalysed by enolase 1/2/3: BKP57_17910.
10) Phosphoenolpyruvate <=> Pyruvate. ATP + Pyruvate <=> ADP + Phosphoenolpyruvate (R00200, EC 2.7.1.40). Catalysed by pyruvate kinase: BKP57_02530.

[Histidine biosynthesis, PRPP => histidine (module M00026, complete in this genome)]
1) 5-Phospho-alpha-D-ribose 1-diphosphate <=> 1-(5-Phospho-D-ribosyl)-ATP. 1-(5-Phospho-D-ribosyl)-ATP + Diphosphate <=> ATP + 5-Phospho-alpha-D-ribose 1-diphosphate (R01071, EC 2.4.2.17). Catalysed by ATP phosphoribosyltransferase: BKP57_14480; ATP phosphoribosyltransferase regulatory subunit: BKP57_14485.
2) 1-(5-Phospho-D-ribosyl)-ATP <=> Phosphoribosyl-AMP. 1-(5-Phospho-D-ribosyl)-ATP + H2O <=> Phosphoribosyl-AMP + Diphosphate (R04035, EC 3.6.1.31). Catalysed by phosphoribosyl-AMP cyclohydrolase / phosphoribosyl-ATP pyrophosphohydrolase: BKP57_14450.
3) Phosphoribosyl-AMP <=> 5-(5-Phospho-D-ribosylaminoformimino)-1-(5-phosphoribosyl)-imidazole-4-carboxamide. Phosphoribosyl-AMP + H2O <=> 5-(5-Phospho-D-ribosylaminoformimino)-1-(5-phosphoribosyl)-imidazole-4-carboxamide (R04037, EC 3.5.4.19). Catalysed by phosphoribosyl-AMP cyclohydrolase / phosphoribosyl-ATP pyrophosphohydrolase: BKP57_14450.
4) 5-(5-Phospho-D-ribosylaminoformimino)-1-(5-phosphoribosyl)-imidazole-4-carboxamide <=> N-(5'-Phospho-D-1'-ribulosylformimino)-5-amino-1-(5''-phospho-D-ribosyl)-4-imidazolecarboxamide (R04640, EC 5.3.1.16). Catalysed by phosphoribosylformimino-5-aminoimidazole carboxamide ribotide isomerase: BKP57_14460.
5) N-(5'-Phospho-D-1'-ribulosylformimino)-5-amino-1-(5''-phospho-D-ribosyl)-4-imidazolecarboxamide <=> D-erythro-1-(Imidazol-4-yl)glycerol 3-phosphate. N-(5'-Phospho-D-1'-ribulosylformimino)-5-amino-1-(5''-phospho-D-ribosyl)-4-imidazolecarboxamide + L-Glutamine <=> D-erythro-1-(Imidazol-4-yl)glycerol 3-phosphate + 1-(5'-Phosphoribosyl)-5-amino-4-imidazolecarboxamide + L-Glutamate (R04558, EC 4.3.2.10). Catalysed by imidazole glycerol-phosphate synthase subunit HisF: BKP57_14455; imidazole glycerol-phosphate synthase subunit HisH: BKP57_14465.
6) D-erythro-1-(Imidazol-4-yl)glycerol 3-phosphate <=> 3-(Imidazol-4-yl)-2-oxopropyl phosphate. D-erythro-1-(Imidazol-4-yl)glycerol 3-phosphate <=> 3-(Imidazol-4-yl)-2-oxopropyl phosphate + H2O (R03457, EC 4.2.1.19). Catalysed by imidazoleglycerol-phosphate dehydratase: hisB (BKP57_14470).
7) 3-(Imidazol-4-yl)-2-oxopropyl phosphate <=> L-Histidinol phosphate. L-Histidinol phosphate + 2-Oxoglutarate <=> 3-(Imidazol-4-yl)-2-oxopropyl phosphate + L-Glutamate (R03243, EC 2.6.1.9). Catalysed by histidinol-phosphate aminotransferase: BKP57_00165, BKP57_14445.
8) L-Histidinol phosphate <=> L-Histidinol. L-Histidinol phosphate + H2O <=> L-Histidinol + Orthophosphate (R03013, EC 3.1.3.15). Catalysed by histidinol-phosphatase (PHP family): BKP57_14490.
9) L-Histidinol <=> L-Histidinal. L-Histidinol + NAD+ <=> L-Histidinal + NADH + H+ (R03012, EC 1.1.1.23). Catalysed by histidinol dehydrogenase: BKP57_14475.
10) L-Histidinal <=> L-Histidine. L-Histidinal + H2O + NAD+ <=> L-Histidine + NADH + H+ (R01163, EC 1.1.1.23). Catalysed by histidinol dehydrogenase: BKP57_14475.

[Lysine biosynthesis, acetyl-DAP pathway, aspartate => lysine (module M00525, complete in this genome)]
1) L-Aspartate <=> 4-Phospho-L-aspartate. ATP + L-Aspartate <=> ADP + 4-Phospho-L-aspartate (R00480, EC 2.7.2.4). Catalysed by aspartate kinase: BKP57_00630, BKP57_06125, BKP57_20175.
2) 4-Phospho-L-aspartate <=> L-Aspartate 4-semialdehyde. L-Aspartate 4-semialdehyde + Orthophosphate + NADP+ <=> 4-Phospho-L-aspartate + NADPH + H+ (R02291, EC 1.2.1.11). Catalysed by aspartate-semialdehyde dehydrogenase: BKP57_20170.
3) L-Aspartate 4-semialdehyde <=> (2S,4S)-4-Hydroxy-2,3,4,5-tetrahydrodipicolinate. L-Aspartate 4-semialdehyde + Pyruvate <=> (2S,4S)-4-Hydroxy-2,3,4,5-tetrahydrodipicolinate + H2O (R10147, EC 4.3.3.7). Catalysed by 4-hydroxy-tetrahydrodipicolinate synthase: BKP57_03310, BKP57_16495, BKP57_18445, BKP57_20180.
4) (2S,4S)-4-Hydroxy-2,3,4,5-tetrahydrodipicolinate <=> 2,3,4,5-Tetrahydrodipicolinate. 2,3,4,5-Tetrahydrodipicolinate + NAD+ + H2O <=> (2S,4S)-4-Hydroxy-2,3,4,5-tetrahydrodipicolinate + NADH + H+ (R04198, EC 1.17.1.8). Catalysed by 4-hydroxy-tetrahydrodipicolinate reductase: BKP57_00095. Alternatively: 2,3,4,5-Tetrahydrodipicolinate + NADP+ + H2O <=> (2S,4S)-4-Hydroxy-2,3,4,5-tetrahydrodipicolinate + NADPH + H+ (R04199, EC 1.17.1.8). Catalysed by 4-hydroxy-tetrahydrodipicolinate reductase: BKP57_00095.
5) 2,3,4,5-Tetrahydrodipicolinate <=> N-Acetyl-L-2-amino-6-oxopimelate. 2,3,4,5-Tetrahydrodipicolinate + Acetyl-CoA + H2O <=> N-Acetyl-L-2-amino-6-oxopimelate + CoA (R04364, EC 2.3.1.89). Catalysed by tetrahydrodipicolinate N-acetyltransferase: BKP57_19125.
6) N-Acetyl-L-2-amino-6-oxopimelate <=> N6-Acetyl-LL-2,6-diaminoheptanedioate. N6-Acetyl-LL-2,6-diaminoheptanedioate + 2-Oxoglutarate <=> N-Acetyl-L-2-amino-6-oxopimelate + L-Glutamate (R04467, EC 2.6.1.-). Catalysed by aminotransferase: BKP57_19085.
7) N6-Acetyl-LL-2,6-diaminoheptanedioate <=> LL-2,6-Diaminoheptanedioate. N6-Acetyl-LL-2,6-diaminoheptanedioate + H2O <=> Acetate + LL-2,6-Diaminoheptanedioate (R02733, EC 3.5.1.47). Catalysed by N-acetyldiaminopimelate deacetylase: BKP57_19130.
8) LL-2,6-Diaminoheptanedioate <=> meso-2,6-Diaminoheptanedioate (R02735, EC 5.1.1.7). Catalysed by diaminopimelate epimerase: BKP57_03175.
9) meso-2,6-Diaminoheptanedioate <=> L-Lysine. meso-2,6-Diaminoheptanedioate <=> L-Lysine + CO2 (R00451, EC 4.1.1.20). Catalysed by diaminopimelate decarboxylase: BKP57_00430.

[Methionine biosynthesis, aspartate => homoserine => methionine (module M00017, complete in this genome)]
1) L-Aspartate <=> 4-Phospho-L-aspartate. Reaction R00480 (BKP57_00630, BKP57_06125, BKP57_20175), as in step 1 of module M00525.
2) 4-Phospho-L-aspartate <=> L-Aspartate 4-semialdehyde. Reaction R02291 (BKP57_20170), as in step 2 of module M00525.
3) L-Aspartate 4-semialdehyde <=> L-Homoserine. L-Homoserine + NAD+ <=> L-Aspartate 4-semialdehyde + NADH + H+ (R01773, EC 1.1.1.3). Catalysed by homoserine dehydrogenase: BKP57_13840. Alternatively: L-Homoserine + NADP+ <=> L-Aspartate 4-semialdehyde + NADPH + H+ (R01775, EC 1.1.1.3). Catalysed by homoserine dehydrogenase: BKP57_13840.
4) L-Homoserine <=> O-Succinyl-L-homoserine. Succinyl-CoA + L-Homoserine <=> CoA + O-Succinyl-L-homoserine (R01777, EC 2.3.1.46). Catalysed by homoserine O-succinyltransferase/O-acetyltransferase: BKP57_10170.
5) O-Succinyl-L-homoserine <=> L-Cystathionine. O-Succinyl-L-homoserine + L-Cysteine <=> L-Cystathionine + Succinate (R03260, EC 2.5.1.48). Catalysed by cystathionine gamma-synthase: BKP57_05715.
6) From the product of step 3: L-Homoserine <=> O-Phospho-L-homoserine. ATP + L-Homoserine <=> ADP + O-Phospho-L-homoserine (R01771, EC 2.7.1.39). Catalysed by homoserine kinase: BKP57_13830.
7) O-Phospho-L-homoserine <=> L-Cystathionine. Reaction R13363. No gene is listed for this step.
8) L-Cystathionine <=> L-Homocysteine. L-Cystathionine + H2O <=> L-Homocysteine + Ammonia + Pyruvate (R01286, EC 4.4.1.13). Catalysed by cysteine-S-conjugate beta-lyase: BKP57_03110, BKP57_15060.
9) L-Homocysteine <=> L-Methionine. 5-Methyltetrahydrofolate + L-Homocysteine <=> Tetrahydrofolate + L-Methionine (R00946, EC 2.1.1.13). Catalysed by methionine synthase / methylenetetrahydrofolate reductase (NADH): BKP57_12020. Alternatively: 5-Methyltetrahydropteroyltri-L-glutamate + L-Homocysteine <=> Tetrahydropteroyltri-L-glutamate + L-Methionine (R04405, EC 2.1.1.14). Catalysed by 5-methyltetrahydropteroyltriglutamate--homocysteine methyltransferase: BKP57_12025.

[Riboflavin biosynthesis, plants and bacteria, GTP => riboflavin/FMN/FAD (module M00125, complete in this genome)]
1) GTP <=> 2,5-Diamino-6-(5-phospho-D-ribosylamino)pyrimidin-4(3H)-one. GTP + 4 H2O <=> Formate + 2,5-Diamino-6-(5-phospho-D-ribosylamino)pyrimidin-4(3H)-one + 2 Orthophosphate (R00425, EC 3.5.4.25). Catalysed by GTP cyclohydrolase II: BKP57_13630.
2) 2,5-Diamino-6-(5-phospho-D-ribosylamino)pyrimidin-4(3H)-one <=> 5-Amino-6-(5'-phosphoribosylamino)uracil. 2,5-Diamino-6-(5-phospho-D-ribosylamino)pyrimidin-4(3H)-one + H2O <=> 5-Amino-6-(5'-phosphoribosylamino)uracil + Ammonia (R03459, EC 3.5.4.26). Catalysed by diaminohydroxyphosphoribosylaminopyrimidine deaminase / 5-amino-6-(5-phosphoribosylamino)uracil reductase: BKP57_13625.
3) 5-Amino-6-(5'-phosphoribosylamino)uracil <=> 5-Amino-6-(5'-phospho-D-ribitylamino)uracil. 5-Amino-6-(5'-phospho-D-ribitylamino)uracil + NADP+ <=> 5-Amino-6-(5'-phosphoribosylamino)uracil + NADPH + H+ (R03458, EC 1.1.1.193). Catalysed by diaminohydroxyphosphoribosylaminopyrimidine deaminase / 5-amino-6-(5-phosphoribosylamino)uracil reductase: BKP57_13625.
4) 5-Amino-6-(5'-phospho-D-ribitylamino)uracil <=> 5-Amino-6-(1-D-ribitylamino)uracil. 5-Amino-6-(5'-phospho-D-ribitylamino)uracil + H2O <=> 5-Amino-6-(1-D-ribitylamino)uracil + Orthophosphate (R07280, EC 3.1.3.104). Catalysed by 5-amino-6-(5-phospho-D-ribitylamino)uracil phosphatase: BKP57_03675.
5) New starting compound: D-Ribulose 5-phosphate <=> L-3,4-Dihydroxybutan-2-one 4-phosphate. D-Ribulose 5-phosphate <=> L-3,4-Dihydroxybutan-2-one 4-phosphate + Formate (R07281, EC 4.1.99.12). Catalysed by 3,4-dihydroxy 2-butanone 4-phosphate synthase: BKP57_05490.
6) 5-Amino-6-(1-D-ribitylamino)uracil + L-3,4-Dihydroxybutan-2-one 4-phosphate <=> 6,7-Dimethyl-8-(D-ribityl)lumazine. 5-Amino-6-(1-D-ribitylamino)uracil + L-3,4-Dihydroxybutan-2-one 4-phosphate <=> 6,7-Dimethyl-8-(D-ribityl)lumazine + 2 H2O + Orthophosphate (R04457, EC 2.5.1.78). Catalysed by 6,7-dimethyl-8-ribityllumazine synthase: BKP57_05485.
7) 6,7-Dimethyl-8-(D-ribityl)lumazine <=> Riboflavin. 2 6,7-Dimethyl-8-(D-ribityl)lumazine <=> Riboflavin + 5-Amino-6-(1-D-ribitylamino)uracil (R00066, EC 2.5.1.9). Catalysed by riboflavin synthase: BKP57_05495.
8) Riboflavin <=> FMN. ATP + Riboflavin <=> ADP + FMN (R00549, EC 2.7.1.26). Catalysed by riboflavin kinase / FMN adenylyltransferase: BKP57_20130.
9) FMN <=> FAD. ATP + FMN <=> Diphosphate + FAD (R00161, EC 2.7.7.2). Catalysed by riboflavin kinase / FMN adenylyltransferase: BKP57_20130.

[Gluconeogenesis, oxaloacetate => fructose-6P (module M00003, complete in this genome)]
1) Oxaloacetate <=> Phosphoenolpyruvate. ATP + Oxaloacetate <=> ADP + Phosphoenolpyruvate + CO2 (R00341, EC 4.1.1.49). Catalysed by phosphoenolpyruvate carboxykinase (ATP): BKP57_02940.
2) Phosphoenolpyruvate <=> 2-Phospho-D-glycerate. Reaction R00658 (BKP57_17910), as in step 9 of module M00001.
3) 2-Phospho-D-glycerate <=> 3-Phospho-D-glycerate. Reaction R01518 (BKP57_17905), as in step 8 of module M00001.
4) 3-Phospho-D-glycerate <=> 3-Phospho-D-glyceroyl phosphate. Reaction R01512 (BKP57_17895), as in step 7 of module M00001.
5) 3-Phospho-D-glyceroyl phosphate <=> D-Glyceraldehyde 3-phosphate. Reaction R01061 (BKP57_17890, BKP57_02465), as in step 6 of module M00001. Alternatively: Reaction R01063 (BKP57_02465), as in step 6 of module M00001.
6) D-Glyceraldehyde 3-phosphate <=> Glycerone phosphate. Reaction R01015 (BKP57_17900), as in step 5 of module M00001.
7) Glycerone phosphate + D-Glyceraldehyde 3-phosphate <=> D-Fructose 1,6-bisphosphate. Reaction R01068 (BKP57_09885, BKP57_08380, BKP57_09900), as in step 4 of module M00001.
8) D-Fructose 1,6-bisphosphate <=> D-Fructose 6-phosphate. D-Fructose 1,6-bisphosphate + H2O <=> D-Fructose 6-phosphate + Orthophosphate (R00762, EC 3.1.3.11). Catalysed by fructose-1,6-bisphosphatase II: BKP57_08365.

[Menaquinone biosynthesis, chorismate (+ polyprenyl-PP) => menaquinol (module M00116, complete in this genome)]
1) Chorismate <=> Isochorismate (R01717, EC 5.4.4.2). Catalysed by menaquinone-specific isochorismate synthase: BKP57_03030.
2) Isochorismate <=> 2-Succinyl-5-enolpyruvyl-6-hydroxy-3-cyclohexene-1-carboxylate. Isochorismate + 2-Oxoglutarate <=> 2-Succinyl-5-enolpyruvyl-6-hydroxy-3-cyclohexene-1-carboxylate + CO2 (R08165, EC 2.2.1.9). Catalysed by 2-succinyl-5-enolpyruvyl-6-hydroxy-3-cyclohexene-1-carboxylate synthase: BKP57_03025.
3) 2-Succinyl-5-enolpyruvyl-6-hydroxy-3-cyclohexene-1-carboxylate <=> (1R,6R)-6-Hydroxy-2-succinylcyclohexa-2,4-diene-1-carboxylate. 2-Succinyl-5-enolpyruvyl-6-hydroxy-3-cyclohexene-1-carboxylate <=> (1R,6R)-6-Hydroxy-2-succinylcyclohexa-2,4-diene-1-carboxylate + Pyruvate (R08166, EC 4.2.99.20). Catalysed by 2-succinyl-6-hydroxy-2,4-cyclohexadiene-1-carboxylate synthase: BKP57_03020.
4) (1R,6R)-6-Hydroxy-2-succinylcyclohexa-2,4-diene-1-carboxylate <=> 2-Succinylbenzoate. 2-Succinylbenzoate + H2O <=> (1R,6R)-6-Hydroxy-2-succinylcyclohexa-2,4-diene-1-carboxylate (R04031, EC 4.2.1.113). Catalysed by o-succinylbenzoate synthase: BKP57_16625.
5) 2-Succinylbenzoate <=> 2-Succinylbenzoyl-CoA. ATP + 2-Succinylbenzoate + CoA <=> AMP + Diphosphate + 2-Succinylbenzoyl-CoA (R04030, EC 6.2.1.26). Catalysed by o-succinylbenzoate---CoA ligase: BKP57_03010.
6) 2-Succinylbenzoyl-CoA <=> 1,4-Dihydroxy-2-naphthoyl-CoA. 2-Succinylbenzoyl-CoA <=> 1,4-Dihydroxy-2-naphthoyl-CoA + H2O (R07263, EC 4.1.3.36). Catalysed by naphthoate synthase: BKP57_03015.
7) 1,4-Dihydroxy-2-naphthoyl-CoA <=> 1,4-Dihydroxy-2-naphthoate. 1,4-Dihydroxy-2-naphthoyl-CoA + H2O <=> 1,4-Dihydroxy-2-naphthoate + CoA (R07262, EC 3.1.2.28). Catalysed by 1,4-dihydroxy-2-naphthoyl-CoA hydrolase: BKP57_03040.
8) 1,4-Dihydroxy-2-naphthoate + all-trans-Polyprenyl diphosphate <=> Demethylmenaquinol. all-trans-Polyprenyl diphosphate + 1,4-Dihydroxy-2-naphthoate <=> Demethylmenaquinol + Diphosphate + CO2 (R10757, EC 2.5.1.74). Catalysed by 1,4-dihydroxy-2-naphthoate polyprenyltransferase: BKP57_03035.
9) Demethylmenaquinol <=> Menaquinol. Demethylmenaquinol + S-Adenosyl-L-methionine <=> Menaquinol + S-Adenosyl-L-homocysteine (R09736, EC 2.1.1.163). Catalysed by demethylmenaquinone methyltransferase / 2-methoxy-6-polyprenyl-1,4-benzoquinol methylase: BKP57_00200.

[Heme biosynthesis, bacteria, glutamyl-tRNA => coproporphyrin III => heme (module M00926, complete in this genome)]
1) L-Glutamyl-tRNA(Glu) <=> (S)-4-Amino-5-oxopentanoate. L-Glutamyl-tRNA(Glu) + NADPH + H+ <=> (S)-4-Amino-5-oxopentanoate + tRNA(Glu) + NADP+ (R04109, EC 1.2.1.70). Catalysed by glutamyl-tRNA reductase: BKP57_01705.
2) (S)-4-Amino-5-oxopentanoate <=> 5-Aminolevulinate. 5-Aminolevulinate <=> (S)-4-Amino-5-oxopentanoate (R02272, EC 5.4.3.8). Catalysed by glutamate-1-semialdehyde 2,1-aminomutase: BKP57_01680, BKP57_05135.
3) 5-Aminolevulinate <=> Porphobilinogen. 2 5-Aminolevulinate <=> Porphobilinogen + 2 H2O (R00036, EC 4.2.1.24). Catalysed by porphobilinogen synthase: BKP57_01685.
4) Porphobilinogen <=> Hydroxymethylbilane. 4 Porphobilinogen + H2O <=> Hydroxymethylbilane + 4 Ammonia (R00084, EC 2.5.1.61). Catalysed by hydroxymethylbilane synthase: BKP57_01695.
5) Hydroxymethylbilane <=> Uroporphyrinogen III. Hydroxymethylbilane <=> Uroporphyrinogen III + H2O (R03165, EC 4.2.1.75). Catalysed by uroporphyrinogen-III synthase: BKP57_01690, BKP57_10240.
6) Uroporphyrinogen III <=> Coproporphyrinogen III. Uroporphyrinogen III <=> Coproporphyrinogen III + 4 CO2 (R03197, EC 4.1.1.37). Catalysed by uroporphyrinogen decarboxylase: BKP57_03815.
7) Coproporphyrinogen III <=> Coproporphyrin III. Coproporphyrinogen III + 3 Oxygen <=> Coproporphyrin III + 3 Hydrogen peroxide (R04178, EC 1.3.3.15). Catalysed by protoporphyrinogen/coproporphyrinogen III oxidase: BKP57_03805.
8) Coproporphyrin III <=> Fe-coproporphyrin III. Fe-coproporphyrin III + 2 H+ <=> Coproporphyrin III + Fe2+ (R11329, EC 4.99.1.9). Catalysed by protoporphyrin/coproporphyrin ferrochelatase: BKP57_03810, BKP57_09520.
9) Fe-coproporphyrin III <=> Heme. Fe-coproporphyrin III + 2 Hydrogen peroxide <=> Heme + 2 CO2 + 4 H2O (R11522, EC 1.3.98.5). Catalysed by hydrogen peroxide-dependent heme synthase: BKP57_08490.

[Deoxyribonucleotide biosynthesis, ADP/GDP/CDP/UDP => dATP/dGTP/dCTP/dUTP (module M00053, complete in this genome)]
1) ADP <=> dADP. dADP + Thioredoxin disulfide + H2O <=> Thioredoxin + ADP (R02017, EC 1.17.4.1). Catalysed by ribonucleoside-diphosphate reductase alpha chain: BKP57_08985; ribonucleoside-diphosphate reductase beta chain: BKP57_08975.
2) dADP <=> dATP. ATP + dADP <=> ADP + dATP (R01137, EC 2.7.4.6). Catalysed by nucleoside-diphosphate kinase: BKP57_00190.
3) New starting compound: GDP <=> dGDP. dGDP + Thioredoxin disulfide + H2O <=> GDP + Thioredoxin (R02019, EC 1.17.4.1). Catalysed by ribonucleoside-diphosphate reductase alpha chain: BKP57_08985; ribonucleoside-diphosphate reductase beta chain: BKP57_08975.
4) dGDP <=> dGTP. ATP + dGDP <=> ADP + dGTP (R01857, EC 2.7.4.6). Catalysed by nucleoside-diphosphate kinase: BKP57_00190.
5) New starting compound: CDP <=> dCDP. dCDP + Thioredoxin disulfide + H2O <=> Thioredoxin + CDP (R02024, EC 1.17.4.1). Catalysed by ribonucleoside-diphosphate reductase alpha chain: BKP57_08985; ribonucleoside-diphosphate reductase beta chain: BKP57_08975.
6) dCDP <=> dCTP. ATP + dCDP <=> ADP + dCTP (R02326, EC 2.7.4.6). Catalysed by nucleoside-diphosphate kinase: BKP57_00190.
7) New starting compound: UDP <=> dUDP. dUDP + Thioredoxin disulfide + H2O <=> Thioredoxin + UDP (R02018, EC 1.17.4.1). Catalysed by ribonucleoside-diphosphate reductase alpha chain: BKP57_08985; ribonucleoside-diphosphate reductase beta chain: BKP57_08975.
8) dUDP <=> dUTP. ATP + dUDP <=> ADP + dUTP (R02331, EC 2.7.4.6). Catalysed by nucleoside-diphosphate kinase: BKP57_00190.

[Siroheme biosynthesis, glutamyl-tRNA => siroheme (module M00846, complete in this genome)]
1) L-Glutamyl-tRNA(Glu) <=> (S)-4-Amino-5-oxopentanoate. Reaction R04109 (BKP57_01705), as in step 1 of module M00926.
2) (S)-4-Amino-5-oxopentanoate <=> 5-Aminolevulinate. Reaction R02272 (BKP57_01680, BKP57_05135), as in step 2 of module M00926.
3) 5-Aminolevulinate <=> Porphobilinogen. Reaction R00036 (BKP57_01685), as in step 3 of module M00926.
4) Porphobilinogen <=> Hydroxymethylbilane. Reaction R00084 (BKP57_01695), as in step 4 of module M00926.
5) Hydroxymethylbilane <=> Uroporphyrinogen III. Reaction R03165 (BKP57_01690, BKP57_10240), as in step 5 of module M00926.
6) Uroporphyrinogen III <=> Precorrin 2. 2 S-Adenosyl-L-methionine + Uroporphyrinogen III <=> 2 S-Adenosyl-L-homocysteine + Precorrin 2 (R03194, EC 2.1.1.107). Catalysed by uroporphyrin-III C-methyltransferase: BKP57_10255.
7) Precorrin 2 <=> Sirohydrochlorin. Precorrin 2 + NAD+ <=> Sirohydrochlorin + NADH + H+ (R03947, EC 1.3.1.76). Catalysed by precorrin-2 dehydrogenase: BKP57_10245.
8) Sirohydrochlorin <=> Siroheme. Siroheme + 2 H+ <=> Fe2+ + Sirohydrochlorin (R02864, EC 4.99.1.4). Catalysed by sirohydrochlorin ferrochelatase: BKP57_10250.

[Shikimate pathway, phosphoenolpyruvate + erythrose-4P => chorismate (module M00022, complete in this genome)]
1) Phosphoenolpyruvate + D-Erythrose 4-phosphate <=> 2-Dehydro-3-deoxy-D-arabino-heptonate 7-phosphate. Phosphoenolpyruvate + D-Erythrose 4-phosphate + H2O <=> 2-Dehydro-3-deoxy-D-arabino-heptonate 7-phosphate + Orthophosphate (R01826, EC 2.5.1.54). Catalysed by 3-deoxy-7-phosphoheptulonate synthase / chorismate mutase: BKP57_02750.
2) 2-Dehydro-3-deoxy-D-arabino-heptonate 7-phosphate <=> 3-Dehydroquinate. 2-Dehydro-3-deoxy-D-arabino-heptonate 7-phosphate <=> 3-Dehydroquinate + Orthophosphate (R03083, EC 4.2.3.4). Catalysed by 3-dehydroquinate synthase: BKP57_00175.
3) 3-Dehydroquinate <=> 3-Dehydroshikimate. 3-Dehydroquinate <=> 3-Dehydroshikimate + H2O (R03084, EC 4.2.1.10). Catalysed by 3-dehydroquinate dehydratase I: BKP57_17855.
4) 3-Dehydroshikimate <=> Shikimate. Shikimate + NADP+ <=> 3-Dehydroshikimate + NADPH + H+ (R02413, EC 1.1.1.25). Catalysed by shikimate dehydrogenase: BKP57_01230.
5) Shikimate <=> Shikimate 3-phosphate. ATP + Shikimate <=> ADP + Shikimate 3-phosphate (R02412, EC 2.7.1.71). Catalysed by shikimate kinase: BKP57_17850.
6) Shikimate 3-phosphate <=> 5-O-(1-Carboxyvinyl)-3-phosphoshikimate. Phosphoenolpyruvate + Shikimate 3-phosphate <=> Orthophosphate + 5-O-(1-Carboxyvinyl)-3-phosphoshikimate (R03460, EC 2.5.1.19). Catalysed by 3-phosphoshikimate 1-carboxyvinyltransferase: BKP57_00155.
7) 5-O-(1-Carboxyvinyl)-3-phosphoshikimate <=> Chorismate. 5-O-(1-Carboxyvinyl)-3-phosphoshikimate <=> Chorismate + Orthophosphate (R01714, EC 4.2.3.5). Catalysed by chorismate synthase: BKP57_00180.

[UDP-MurNAc biosynthesis, Fru-6P => UDP-MurNAc (module M00995, complete in this genome)]
1) D-Fructose 6-phosphate <=> D-Glucosamine 6-phosphate. L-Glutamine + D-Fructose 6-phosphate <=> L-Glutamate + D-Glucosamine 6-phosphate (R00768, EC 2.6.1.16). Catalysed by glutamine---fructose-6-phosphate transaminase (isomerizing): BKP57_06145, BKP57_12220.
2) D-Glucosamine 6-phosphate <=> alpha-D-Glucosamine 1-phosphate. alpha-D-Glucosamine 1-phosphate <=> D-Glucosamine 6-phosphate (R02060, EC 5.4.2.10). Catalysed by phosphoglucosamine mutase: BKP57_12165.
3) alpha-D-Glucosamine 1-phosphate <=> N-Acetyl-alpha-D-glucosamine 1-phosphate. Acetyl-CoA + alpha-D-Glucosamine 1-phosphate <=> CoA + N-Acetyl-alpha-D-glucosamine 1-phosphate (R05332, EC 2.3.1.157). Catalysed by bifunctional UDP-N-acetylglucosamine pyrophosphorylase / glucosamine-1-phosphate N-acetyltransferase: BKP57_10985.
4) N-Acetyl-alpha-D-glucosamine 1-phosphate <=> UDP-N-acetyl-alpha-D-glucosamine. UTP + N-Acetyl-alpha-D-glucosamine 1-phosphate <=> Diphosphate + UDP-N-acetyl-alpha-D-glucosamine (R00416, EC 2.7.7.23). Catalysed by bifunctional UDP-N-acetylglucosamine pyrophosphorylase / glucosamine-1-phosphate N-acetyltransferase: BKP57_10985.
5) UDP-N-acetyl-alpha-D-glucosamine <=> UDP-N-acetyl-3-(1-carboxyvinyl)-D-glucosamine. Phosphoenolpyruvate + UDP-N-acetyl-alpha-D-glucosamine <=> UDP-N-acetyl-3-(1-carboxyvinyl)-D-glucosamine + Orthophosphate (R00660, EC 2.5.1.7). Catalysed by UDP-N-acetylglucosamine 1-carboxyvinyltransferase: BKP57_08215, BKP57_08370.
6) UDP-N-acetyl-3-(1-carboxyvinyl)-D-glucosamine <=> UDP-N-acetylmuramate. UDP-N-acetylmuramate + NAD+ <=> UDP-N-acetyl-3-(1-carboxyvinyl)-D-glucosamine + NADH + H+ (R03191, EC 1.3.1.98). Catalysed by UDP-N-acetylmuramate dehydrogenase: BKP57_14505. Alternatively: UDP-N-acetylmuramate + NADP+ <=> UDP-N-acetyl-3-(1-carboxyvinyl)-D-glucosamine + NADPH + H+ (R03192, EC 1.3.1.98). Catalysed by UDP-N-acetylmuramate dehydrogenase: BKP57_14505.

[Methylcitrate cycle (module M00982, complete in this genome)]
1) Oxaloacetate + Propanoyl-CoA <=> 2-Methylcitrate. 2-Methylcitrate + CoA <=> Propanoyl-CoA + Oxaloacetate + H2O (R00931, EC 2.3.3.5). Catalysed by 2-methylcitrate synthase: BKP57_02515.
2) 2-Methylcitrate <=> 2-Methyl-trans-aconitate. Reaction R11263. No gene is listed for this step.
3) 2-Methyl-trans-aconitate <=> (Z)-But-2-ene-1,2,3-tricarboxylate. Reaction R11264. No gene is listed for this step.
- Alternative to steps 2-3: 2-Methylcitrate <=> (Z)-But-2-ene-1,2,3-tricarboxylate. 2-Methylcitrate <=> (Z)-But-2-ene-1,2,3-tricarboxylate + H2O (R04424, EC 4.2.1.79). Catalysed by 2-methylcitrate dehydratase: BKP57_05655.
4) (Z)-But-2-ene-1,2,3-tricarboxylate <=> (2S,3R)-3-Hydroxybutane-1,2,3-tricarboxylate. (2S,3R)-3-Hydroxybutane-1,2,3-tricarboxylate <=> (Z)-But-2-ene-1,2,3-tricarboxylate + H2O (R04425, EC 4.2.1.99). Catalysed by aconitate hydratase A / 2-methylisocitrate dehydratase: BKP57_20685.
5) (2S,3R)-3-Hydroxybutane-1,2,3-tricarboxylate <=> Succinate. (2S,3R)-3-Hydroxybutane-1,2,3-tricarboxylate <=> Pyruvate + Succinate (R00409, EC 4.1.3.30). Catalysed by isocitrate/methylisocitrate lyase: BKP57_18070; methylisocitrate lyase: BKP57_05650.
6) Succinate <=> Fumarate. Reaction R02164 (BKP57_02255, BKP57_02250, BKP57_02260), as in step 8 of module M00009.
7) Fumarate <=> (S)-Malate. Reaction R01082 (BKP57_04070), as in step 9 of module M00009.
8) (S)-Malate <=> Oxaloacetate. Reaction R00342 (BKP57_02505), as in step 10 of module M00009.

[Tryptophan biosynthesis, chorismate => tryptophan (module M00023, complete in this genome)]
1) Chorismate <=> Anthranilate. Chorismate + Ammonia <=> Anthranilate + Pyruvate + H2O (R00985, EC 4.1.3.27). Catalysed by anthranilate synthase component I: BKP57_14290; anthranilate synthase component II: BKP57_14285. Alternatively: Chorismate + L-Glutamine <=> Anthranilate + Pyruvate + L-Glutamate (R00986, EC 4.1.3.27). Catalysed by anthranilate synthase component I: BKP57_14290; anthranilate synthase component II: BKP57_14285.
2) Anthranilate <=> N-(5-Phospho-D-ribosyl)anthranilate. N-(5-Phospho-D-ribosyl)anthranilate + Diphosphate <=> Anthranilate + 5-Phospho-alpha-D-ribose 1-diphosphate (R01073, EC 2.4.2.18). Catalysed by anthranilate phosphoribosyltransferase: BKP57_14280.
3) N-(5-Phospho-D-ribosyl)anthranilate <=> 1-(2-Carboxyphenylamino)-1-deoxy-D-ribulose 5-phosphate (R03509, EC 5.3.1.24). Catalysed by phosphoribosylanthranilate isomerase: BKP57_14270.
4) 1-(2-Carboxyphenylamino)-1-deoxy-D-ribulose 5-phosphate <=> Indoleglycerol phosphate. 1-(2-Carboxyphenylamino)-1-deoxy-D-ribulose 5-phosphate <=> Indoleglycerol phosphate + CO2 + H2O (R03508, EC 4.1.1.48). Catalysed by indole-3-glycerol phosphate synthase: BKP57_14275.
5) Indoleglycerol phosphate <=> L-Tryptophan. L-Serine + Indoleglycerol phosphate <=> L-Tryptophan + D-Glyceraldehyde 3-phosphate + H2O (R02722, EC 4.2.1.20). Catalysed by tryptophan synthase alpha chain: BKP57_14260; tryptophan synthase beta chain: BKP57_14265.

[Glyoxylate cycle (module M00012, complete in this genome)]
1) Acetyl-CoA + Oxaloacetate <=> Citrate. Reaction R00351 (BKP57_02515, BKP57_05660), as in step 1 of module M00009.
2) Citrate <=> cis-Aconitate. Reaction R01325 (BKP57_20685), as in step 2 of module M00009.
3) cis-Aconitate <=> Isocitrate. Reaction R01900 (BKP57_20685), as in step 2 of module M00009.
4) Isocitrate <=> Glyoxylate. Isocitrate <=> Succinate + Glyoxylate (R00479, EC 4.1.3.1). Catalysed by isocitrate/methylisocitrate lyase: BKP57_18070.
5) Acetyl-CoA + Glyoxylate <=> (S)-Malate. (S)-Malate + CoA <=> Acetyl-CoA + H2O + Glyoxylate (R00472, EC 2.3.3.9). Catalysed by malate synthase: BKP57_05695.
6) (S)-Malate <=> Oxaloacetate. Reaction R00342 (BKP57_02505), as in step 10 of module M00009.

[Pyrimidine deoxyribonucleotide biosynthesis, UDP => dTTP (module M00938, complete in this genome)]
1) UDP <=> dUDP. Reaction R02018 (BKP57_08985, BKP57_08975), as in step 7 of module M00053.
2) dUDP <=> dUTP. Reaction R02331 (BKP57_00190), as in step 8 of module M00053.
3) dUTP <=> dUMP. dUTP + H2O <=> dUMP + Diphosphate (R02100, EC 3.6.1.23). Catalysed by dUTP diphosphatase: BKP57_02385.
4) dUMP <=> dTMP. dUMP + 5,10-Methylenetetrahydrofolate <=> Dihydrofolate + dTMP (R02101, EC 2.1.1.45). Catalysed by thymidylate synthase: BKP57_15170, BKP57_21035.
5) dTMP <=> dTDP. ATP + dTMP <=> ADP + dTDP (R02094, EC 2.7.4.9). Catalysed by dTMP kinase: BKP57_10880.
6) dTDP <=> dTTP. ATP + dTDP <=> ADP + dTTP (R02093, EC 2.7.4.6). Catalysed by nucleoside-diphosphate kinase: BKP57_00190.

[Guanine ribonucleotide biosynthesis, IMP => GDP,GTP (module M00050, complete in this genome)]
1) IMP <=> Xanthosine 5'-phosphate. IMP + NAD+ + H2O <=> Xanthosine 5'-phosphate + NADH + H+ (R01130, EC 1.1.1.205). Catalysed by IMP dehydrogenase: BKP57_10540.
